AGORA2 Clostridium botulinum H04402 065: Vitamin B12 metabolism
Organism: Clostridium botulinum H04402 065
30 reactions and 28 genes.

1. Cobinamide adenyltransferase (CBIAT), EC 2.5.1.17
   ATP + Cobinamide + H+ <-> Adenosyl cobinamide + triphosphate(5-)  (cytosol)
   Genes: H04402_RS05070

2. Adenosyl cobinamide kinase (ADOCBIK), EC 2.7.1.156
   Adenosyl cobinamide + ATP -> Adenosyl cobinamide phosphate + ADP + H+  (cytosol)
   Genes: H04402_RS04860

3. Adenosyl cobinamide phosphate guanyltransferase (ACBIPGT), EC 2.7.1.156
   Adenosyl cobinamide phosphate + GTP + H+ -> Adenosine-GDP-cobinamide + Diphosphate  (cytosol)
   Genes: 941968.4.965_35.peg

4. Adenosylcobalamin 5-phosphate synthase (ADOCBLS), EC 3.1.3.73
   Adenosine-GDP-cobinamide + N1-(alpha-D-ribosyl)-5,6-dimethylbenzimidazole -> Adenosylcobalamin + GMP + H+  (cytosol)
   Genes: 941968.4.864_37.peg

5. Adenosyl cobinamide kinase (GTP) (ADOCBIK2), EC 2.7.1.156
   Adenosyl cobinamide + GTP -> Adenosyl cobinamide phosphate + GDP + H+  (cytosol)
   Genes: H04402_RS04860

6. precorrin-3B C17-methyltransferase (CPC3MT), EC 2.1.1.131
   S-Adenosyl-L-methionine + cobalt-precorrin 3 -> S-Adenosyl-L-homocysteine + cobalt-precorrin 4  (cytosol)
   Genes: 941968.4.1002_9.peg or 941968.4.1003_9.peg or 941968.4.1004_9.peg

7. S adenosyl L methionine precorrin 1 C methyltransferase (P1CM)
   S-Adenosyl-L-methionine + Precorrin 1 <-> S-Adenosyl-L-homocysteine + dihydrosirohydrochlorin  (cytosol)
   Genes: H04402_RS04920

8. S adenosyl L methionine uroporphyrinogen III C methyltransferase (UPP3MT3)
   S-Adenosyl-L-methionine + Uroporphyrinogen III <-> S-Adenosyl-L-homocysteine + H+ + Precorrin 1  (cytosol)
   Genes: H04402_RS04920

9. precorrin-2 C20-methyltransferase (PC20M), EC 2.1.1.130
   S-Adenosyl-L-methionine + dihydrosirohydrochlorin -> S-Adenosyl-L-homocysteine + H+ + Precorrin 3 A  (cytosol)
   Genes: 941968.4.1000.peg

10. sirohydrochlorin dehydrogenase (NAD) (SHCHD2), EC 1.3.1.76, 2.1.1.107
   dihydrosirohydrochlorin + NAD+ -> H+ + NADH + sirohydrochlorin  (cytosol)
   Genes: 941968.4.975_1.peg or 941968.4.977_2.peg

11. sirohydrochlorin cobaltochelatase, irreversible (SHCHCC2), EC 4.99.1.3
   Co2+ + sirohydrochlorin -> cobalt-precorrin 2 + H+  (cytosol)
   Genes: 941968.4.1008_3.peg

12. sirohydrochlorin ferrochelatase (SHCHF), EC 2.1.1.107, 1.3.1.76, 4.99.1.4
   Fe2+ + sirohydrochlorin -> 3 H+ + Siroheme  (cytosol)
   Genes: H04402_RS05060

13. Precorrin-5 C1-methyltransferase, step 2 (CPC5MT2)
   S-Adenosyl-L-methionine + Cobalt-precorrin-5b -> S-Adenosyl-L-homocysteine + cobalt-precorrin 6  (cytosol)
   Genes: 941968.4.988_13.peg

14. precorrin-6A reductase (CPC6R), EC 1.3.1.54
   cobalt-precorrin 6 + H+ + NADPH -> cobalt-dihydro-precorrin 6 + NADP+  (cytosol)
   Genes: 941968.4.1005_15.peg

15. precorrin-6Y C5,15-methyltransferase (decarboxylating) (CPC6MT), EC 2.1.1.132
   2 S-Adenosyl-L-methionine + cobalt-dihydro-precorrin 6 -> 2 S-Adenosyl-L-homocysteine + CO2 + cobalt-precorrin 8 + H+  (cytosol)
   Genes: 941968.4.989_21.peg

16. precorrin-8X methylmutase (CPC8MM), EC 5.4.1.2
   cobalt-precorrin 8 <-> Cobyrinate  (cytosol)
   Genes: 941968.4.981_24.peg

17. Cob(II)yrinate a,c-diamide synthase (glutamine-hydrolysing) (CYRDAS), EC 6.3.1.-
   2 ATP + Cobyrinate + 2 L-glutamine + H2O -> 2 ADP + Cob(II)yrinate a,c diamide + 2 L-glutamate + H+ + Diphosphate  (cytosol)
   Genes: 941968.4.980_27.peg

18. Oxygen Independent coproporphyrinogen-III oxidase (CPPPGO2), EC 1.3.99.22
   2 S-Adenosyl-L-methionine + Coproporphyrinogen III -> 2 CO2 + 2 5-Deoxyadenosine + 2 L-methionine + Protoporphyrinogen IX  (cytosol)

19. protoporphyrinogen oxidase (anaerobic) (PPPGO3), EC 1.3.3.4
   3 Fumarate + Protoporphyrinogen IX -> Protoporphyrin + 3 Succinate  (cytosol)

20. cob(I)yrinic acid a,c-diamide adenosyltransferase (CYRDAAT), EC 2.5.1.17
   ATP + Cob(I)yrinate a,c diamide + H+ -> Adenosyl cobyrinate diamide + triphosphate(5-)  (cytosol)
   Genes: 941968.4.1010_29.peg or 941968.4.2115_31.peg

21. adenosylcobyric acid synthase (glutamine-hydrolysing) (ADCYRS), EC 6.3.5.10
   Adenosyl cobyrinate diamide + 4 ATP + 4 L-glutamine + 4 H2O -> adenosyl-cobyric acid + 4 ADP + 4 L-glutamate + 4 H+ + 4 phosphate  (cytosol)
   Genes: 941968.4.967.peg

22. adenosylcobinamide-phosphate synthase (ADCPS2), EC 6.3.1.10
   adenosyl-cobyric acid + D-1-Aminopropan-2-ol O-phosphate + ATP -> Adenosyl cobinamide phosphate + ADP + H+ + phosphate  (cytosol)
   Genes: 941968.4.968_33.peg or 941968.4.969_33.peg

23. precorrin-3B C17-methyltransferase (PC17M), EC 2.1.1.131
   S-Adenosyl-L-methionine + Precorrin 3B -> S-Adenosyl-L-homocysteine + 3 H+ + Precorrin 4  (cytosol)
   Genes: 941968.4.1002_9.peg or 941968.4.1003_9.peg or 941968.4.1004_9.peg

24. precorrin-4 C11-methyltransferase (PC11M), EC 2.1.1.133
   S-Adenosyl-L-methionine + Precorrin 4 -> S-Adenosyl-L-homocysteine + H+ + Precorrin 5  (cytosol)
   Genes: 941968.4.1001.peg

25. precorrin-6A reductase (PC6AR), EC 1.3.1.54
   H+ + NADPH + Precorrin 6A -> NADP+ + Precorrin 6B  (cytosol)
   Genes: 941968.4.1005_15.peg

26. precorrin-6Y C5,15-methyltransferase (decarboxylating) (PC6YM), EC 2.1.1.132
   2 S-Adenosyl-L-methionine + Precorrin 6B -> 2 S-Adenosyl-L-homocysteine + CO2 + 2 H+ + Precorrin 8  (cytosol)
   Genes: 941968.4.991_17.peg

27. precorrin-8X methylmutase (PC8XM), EC 5.4.1.2
   H+ + Precorrin 8 -> Hydrogenobyrinate  (cytosol)
   Genes: 941968.4.981_24.peg

28. Hydrogenobyrinate  <=> Hydrogenobyrinate a,c diamide (R05224), EC 6.3.5.9, 6.3.5.11
   2 ATP + 2 L-glutamine + H2O + Hydrogenobyrinate -> 2 ADP + 2 L-glutamate + H+ + Hydrogenobyrinate a,c diamide + Diphosphate  (cytosol)
   Genes: 941968.4.980_27.peg

29. alpha-ribazole 5-phosphate phosphatase (RZ5PP), EC 3.1.3.-
   N1-(5-Phospho-alpha-D-ribosyl)-5,6-dimethylbenzimidazole + H2O -> phosphate + N1-(alpha-D-ribosyl)-5,6-dimethylbenzimidazole  (cytosol)
   Genes: H04402_RS04370

30. threonine-phosphate decarboxylase (THRPD), EC 4.1.1.81
   H+ + L-Threonine O-3-phosphate -> D-1-Aminopropan-2-ol O-phosphate + CO2  (cytosol)
   Genes: 941968.4.970.peg or 941968.4.971.peg